One subsystem of iCN718 strain model 480119.5, a genome-scale metabolic model of Acinetobacter baumannii strain 480119.5: 11 reactions and 18 genes.

reaction | equation | compartment | EC | gene rule | PMID
Tryptophanyl-tRNA synthetase | ATP C10H12N5O13P3 + TRNA(Trp) + L-Tryptophan => AMP C10H12N5O7P + Diphosphate + L-Tryptophanyl-tRNA(Trp) | cytosol | 6.1.1.2 | ABAYE0788 | -
Amidase | H2O + Indole 3 acetamide C10H10N2O <=> Indole 3 acetate C10H8NO2 + Ammonium | cytosol | 3.5.1.4 | ABAYE1700 or ABAYE2422 | -
L-Formylkynurenine hydrolase | L Formylkynurenine C11H12N2O4 + H2O <=> L-Alanine + H+ + N-Formylanthranilate | cytosol | 3.7.1.3 | ABAYE1599 | -
Kynureninase | L Kynurenine C10H12N2O3 + H2O <=> L-Alanine + Anthranilate + H+ | cytosol | 3.7.1.3 | ABAYE1599 | -
3 Hydroxy L kynurenine hydrolase | H2O + 3 Hydroxy L kynurenine C10H12N2O4 <=> 3 Hydroxyanthranilate C7H7NO3 + L-Alanine | cytosol | 3.7.1.3 | ABAYE1599 | -
CTLSE | 2 3 Hydroxyanthranilate C7H7NO3 + 2 O2 => Cinnavalinante + 2 Hydrogen peroxide | cytosol | - | ABAYE2270 or ABAYE2342 or ABAYE3366 | -
Indole 3 pyruvate decarboxylase | H+ + Indolepyruvate C11H8NO3 <=> CO2 + Indole 3 acetaldehyde C10H9NO | cytosol | 4.1.1.43, 4.1.1.74 | ABAYE1030 | -
Aldehyde dehydrogenase (indole-3-acetaldehyde, NAD) | H2O + Indole 3 acetaldehyde C10H9NO + Nicotinamide adenine dinucleotide => 2 H+ + Indole 3 acetate C10H8NO2 + Nicotinamide adenine dinucleotide - reduced | cytosol | 1.2.1.3 | ABAYE1028 or ABAYE1460 or ABAYE2333 or ABAYE2837 | -
Aldehyde dehydrogenase  indole 3 acetaldehyde  NADP | H2O + Indole 3 acetaldehyde C10H9NO + Nicotinamide adenine dinucleotide phosphate => 2 H+ + Indole 3 acetate C10H8NO2 + Nicotinamide adenine dinucleotide phosphate - reduced | cytosol | 1.2.1.5 | ABAYE1028 or ABAYE1460 or ABAYE2333 or ABAYE2837 | -
ODH2E | 2 Oxoadipate + Coenzyme A + Nicotinamide adenine dinucleotide => CO2 + Glutaryl-CoA mitochondria + Nicotinamide adenine dinucleotide - reduced | cytosol | - | ABAYE0780 | -
MTFF | 5-Methyltetrahydrofolate + 3-(2-Aminoethyl)-1H-indol-5-ol <=> 5-Formyltetrahydrofolate + H2O + 5-MeOT | cytosol | - | ABAYE0624 or ABAYE2481 or ABAYE2566 or ABAYE2771 or ABAYE2871 | -

Subsystem: Tryptophan metabolism